# Carbon fixation in photosynthetic organisms - Streptococcus suis ST3 (serotype 3)
KEGG pathway sst00710
Organism: Streptococcus suis ST3 (serotype 3) (Prokaryotes > Bacteria > Bacilli > Streptococcus)
Projected from a reference pathway through KEGG orthologs, so not all of it need apply to this organism.
Class: Metabolism > Energy metabolism

Reductive pentose phosphate cycle (Calvin cycle) (module M00165, partly present):
1) CO2 + D-Ribulose 1,5-bisphosphate => 3-Phospho-D-glycerate. Reaction R00024. No gene is listed for this step.
2) 3-Phospho-D-glycerate => 3-Phospho-D-glyceroyl phosphate. ATP + 3-Phospho-D-glycerate <=> ADP + 3-Phospho-D-glyceroyl phosphate (R01512, EC 2.7.2.3). Catalysed by phosphoglycerate kinase: pgk (SSUST3_0165).
3) 3-Phospho-D-glyceroyl phosphate => D-Glyceraldehyde 3-phosphate. D-Glyceraldehyde 3-phosphate + Orthophosphate + NAD+ <=> 3-Phospho-D-glyceroyl phosphate + NADH + H+ (R01061, EC 1.2.1.12). Catalysed by glyceraldehyde 3-phosphate dehydrogenase (phosphorylating): plr (SSUST3_0163).
4) D-Glyceraldehyde 3-phosphate <=> Glycerone phosphate (R01015, EC 5.3.1.1). Catalysed by triosephosphate isomerase (TIM): tpiA (SSUST3_0558).
5) D-Glyceraldehyde 3-phosphate + Glycerone phosphate => D-Fructose 1,6-bisphosphate. D-Fructose 1,6-bisphosphate <=> Glycerone phosphate + D-Glyceraldehyde 3-phosphate (R01068, EC 4.1.2.13). Catalysed by fructose-bisphosphate aldolase, class II: SSUST3_0347.
6) D-Fructose 1,6-bisphosphate => D-Fructose 6-phosphate. Reaction R00762. No gene is listed for this step.
7) D-Fructose 6-phosphate + D-Glyceraldehyde 3-phosphate <=> D-Erythrose 4-phosphate + D-Xylulose 5-phosphate (R01067, EC 2.2.1.1). Catalysed by transketolase: SSUST3_0193, SSUST3_0194, SSUST3_1898.
8) D-Erythrose 4-phosphate + Glycerone phosphate => Sedoheptulose 1,7-bisphosphate. Sedoheptulose 1,7-bisphosphate <=> Glycerone phosphate + D-Erythrose 4-phosphate (R01829, EC 4.1.2.13). Catalysed by fructose-bisphosphate aldolase, class II: SSUST3_0347.
9) From the product of step 7: D-Erythrose 4-phosphate + D-Fructose 6-phosphate => Sedoheptulose 7-phosphate + D-Glyceraldehyde 3-phosphate. Sedoheptulose 7-phosphate + D-Glyceraldehyde 3-phosphate <=> D-Erythrose 4-phosphate + D-Fructose 6-phosphate (R08575, EC 2.2.1.2). Catalysed by transaldolase: fsaA (SSUST3_0870).
10) From the product of step 8: Sedoheptulose 1,7-bisphosphate => Sedoheptulose 7-phosphate. Reaction R01845. No gene is listed for this step.
11) Sedoheptulose 7-phosphate + D-Glyceraldehyde 3-phosphate <=> D-Ribose 5-phosphate + D-Xylulose 5-phosphate (R01641, EC 2.2.1.1). Catalysed by transketolase: SSUST3_0193, SSUST3_0194, SSUST3_1898.
12) D-Ribose 5-phosphate <=> D-Ribulose 5-phosphate (R01056, EC 5.3.1.6). Catalysed by ribose 5-phosphate isomerase A: rpiA (SSUST3_1313).
13) From the product of step 11: D-Xylulose 5-phosphate => D-Ribulose 5-phosphate. D-Ribulose 5-phosphate <=> D-Xylulose 5-phosphate (R01529, EC 5.1.3.1). Catalysed by ribulose-phosphate 3-epimerase: SSUST3_1851.
14) D-Ribulose 5-phosphate => D-Ribulose 1,5-bisphosphate. Reaction R01523. No gene is listed for this step.

Further reactions:
  Phosphoenolpyruvate => Oxaloacetate. Orthophosphate + Oxaloacetate <=> H2O + Phosphoenolpyruvate + CO2 (R00345, EC 4.1.1.31). Catalysed by phosphoenolpyruvate carboxylase: ppc (SSUST3_0554).
